Pathway: Galactose metabolism - Pasteurella multocida subsp. multocida 3480
KEGG pathway pul00052
Organism: Pasteurella multocida subsp. multocida 3480 (Prokaryotes > Bacteria > other Gammaproteobacteria > Pasteurella)
Derived from the reference map by orthology, which does not show that the pathway is active here.
Class: Metabolism > Carbohydrate metabolism

[Galactose degradation, Leloir pathway, galactose => alpha-D-glucose-1P (module M00632, complete in this genome)]
(1) D-Galactose <=> alpha-D-Galactose (R10619, EC 5.1.3.3). Catalysed by aldose 1-epimerase: NT08PM_0192.
(2) alpha-D-Galactose => alpha-D-Galactose 1-phosphate. ATP + alpha-D-Galactose <=> ADP + alpha-D-Galactose 1-phosphate (R01092, EC 2.7.1.6). Catalysed by galactokinase: NT08PM_0191.
(3) alpha-D-Galactose 1-phosphate + UDP-glucose <=> UDP-alpha-D-galactose + D-Glucose 1-phosphate. UDP-glucose + alpha-D-Galactose 1-phosphate <=> D-Glucose 1-phosphate + UDP-alpha-D-galactose (R00955, EC 2.7.7.12). Catalysed by UDPglucose--hexose-1-phosphate uridylyltransferase: NT08PM_0190.
(4) UDP-alpha-D-galactose <=> UDP-glucose. UDP-glucose <=> UDP-alpha-D-galactose (R00291, EC 5.1.3.2). Catalysed by UDP-glucose 4-epimerase: NT08PM_1041.

[Further reactions]
D-Tagatose 6-phosphate <=> D-Tagatose 1,6-bisphosphate. D-Tagatose 6-phosphate + ATP <=> D-Tagatose 1,6-bisphosphate + ADP (R03236, EC 2.7.1.11). Catalysed by 6-phosphofructokinase 1: NT08PM_1272.
D-Tagatose 6-phosphate <=> D-Tagatose 1,6-bisphosphate. CTP + D-Tagatose 6-phosphate <=> CDP + D-Tagatose 1,6-bisphosphate (R03237, EC 2.7.1.11). Catalysed by 6-phosphofructokinase 1: NT08PM_1272.
D-Tagatose 6-phosphate <=> D-Tagatose 1,6-bisphosphate. UTP + D-Tagatose 6-phosphate <=> UDP + D-Tagatose 1,6-bisphosphate (R03238, EC 2.7.1.11). Catalysed by 6-phosphofructokinase 1: NT08PM_1272.
D-Tagatose 6-phosphate <=> D-Tagatose 1,6-bisphosphate. ITP + D-Tagatose 6-phosphate <=> IDP + D-Tagatose 1,6-bisphosphate (R03239, EC 2.7.1.11). Catalysed by 6-phosphofructokinase 1: NT08PM_1272.
Sucrose => D-Glucose + D-Fructose. Sucrose + H2O <=> D-Fructose + D-Glucose (R00801, EC 3.2.1.26). Catalysed by beta-fructofuranosidase: NT08PM_1546.
Raffinose => Melibiose. Raffinose + H2O <=> Melibiose + D-Fructose (R02410, EC 3.2.1.26). Catalysed by beta-fructofuranosidase: NT08PM_1546.
Stachyose => D-Gal alpha 1->6D-Gal alpha 1->6D-Glucose. Stachyose + H2O <=> D-Gal alpha 1->6D-Gal alpha 1->6D-Glucose + D-Fructose (R03635, EC 3.2.1.26). Catalysed by beta-fructofuranosidase: NT08PM_1546.
D-Glucose 1-phosphate <=> UDP-glucose. UTP + D-Glucose 1-phosphate <=> Diphosphate + UDP-glucose (R00289, EC 2.7.7.9). Catalysed by UTP--glucose-1-phosphate uridylyltransferase: NT08PM_2176.

[Modules complete in this genome]
Galactose degradation, Leloir pathway, galactose => alpha-D-glucose-1P (M00632)
UDP-Gal biosynthesis, Gal => UDP-Gal (M00554)
